Oxidative phosphorylation in Homo sapiens
Subsystem of blankName (saracardoso/Metabolic_Models), a genome-scale metabolic model of Homo sapiens. It holds 10 reactions and 100 genes.

1. MAR03975, EC 3.6.1.1
   H2O + PPi → H+ + 2 Pi  (endoplasmic reticulum)
   Genes: LHPP or PPA2 or PRUNE1 or PPA1
   Evidence: PMID 10542310, 16300924
   Rhea 24577, 24576; KEGG R00004; MetaNetX MNXR100808

2. MAR03977, EC 3.6.1.1
   H2O + PPi → H+ + 2 Pi  (cytosol)
   Genes: LHPP or PPA2 or PRUNE1 or PPA1
   Evidence: PMID 10542310, 16300924
   Rhea 24577, 24576; KEGG R00004; MetaNetX MNXR100808

3. MAR03979, EC 3.6.1.1
   H2O + PPi → H+ + 2 Pi  (peroxisome)
   Genes: LHPP or PPA2 or PRUNE1 or PPA1
   Evidence: PMID 10542310, 16300924
   Rhea 24577, 24576; KEGG R00004; MetaNetX MNXR100808

4. MAR06911, EC 1.5.5.1
   FADH2 + ubiquinone ⇌ FAD + ubiquinol  (mitochondria)
   Genes: ETFB or ETFA or SDHC or ETFDH

5. MAR06912, EC 3.6.1.1
   H2O + PPi → H+ + 2 Pi  (mitochondria)
   Genes: LHPP or PPA2 or PRUNE1 or PPA1
   Evidence: PMID 10542310, 16300924
   Rhea 24577, 24576; KEGG R00004; MetaNetX MNXR100808

6. MAR06916, EC 3.6.1.3, 3.6.1.5, 3.6.3.1, 3.6.3.10, 3.6.3.14, 3.6.3.8, 3.6.3.9, 3.6.4.3, 3.6.4.4, 3.6.4.6, 3.6.4.12, 3.6.4.13
   ADP [mitochondria] + Pi [mitochondria] + 3 H+ [inner mitochondria] → ATP [mitochondria] + 2 H+ [mitochondria] + H2O [mitochondria]
   Genes: ATP5F1D and ATP5F1B and ATP5PB and ATP5F1E and ATP5MC2 and ATP5F1A and ATP5MC3 and ATP5PF and ATP5MJ and ATP5MC1 and ATP5F1C and ATP5MG and ATP5PD and ATP5ME and ATP5MK and MT-ATP6 and MT-ATP8 and ATP5MF and ATP5PO
   Evidence: PMID 2687158
   KEGG R00086; MetaNetX MNXR96131, MNXR96136

7. MAR06921, EC 1.6.5.3
   5 H+ [mitochondria] + NADH [mitochondria] + ubiquinone [mitochondria] → NAD+ [mitochondria] + ubiquinol [mitochondria] + 4 H+ [inner mitochondria]
   Genes: NDUFAB1 and NDUFS1 and NDUFB4 and NDUFB2 and NDUFB7 and NDUFC1 and NDUFS8 and NDUFS7 and NDUFB3 and NDUFA8 and NDUFA1 and NDUFA5 and NDUFA10 and NDUFA2 and NDUFB5 and NDUFA9 and NDUFB10 and NDUFS6 and NDUFB11 and NDUFB9 and NDUFC2 and NDUFS2 and NDUFV3 and NDUFS4 and NDUFB6 and NDUFB8 and NDUFV1 and NDUFS5 and NDUFA3 and NDUFA11 and NDUFV2 and NDUFB1 and NDUFA12 and NDUFA6 and NDUFA13 and COXFA4 and MT-ND6 and MT-ND2 and MT-ND5 and MT-ND3 and MT-ND4 and MT-ND1 and MT-ND4L and NDUFS3
   Evidence: PMID 8443209
   KEGG R02163; MetaNetX MNXR101870

8. MAR06914, EC 1.9.3.1
   4 ferrocytochrome C [mitochondria] + 8 H+ [mitochondria] + O2 [mitochondria] → 4 ferricytochrome C [mitochondria] + 2 H2O [mitochondria] + 4 H+ [inner mitochondria]
   Genes: COX6A1 and COX7A2 and COX6B1 and COX7C and COX4I2 and COX4I1 and COX7B and COX5B and COX6A2 and COX6B2 and COX7A1 and COX6C and COX7B2 and COX8A and COX5A and COX8C and MT-CO2 and MT-CO1 and MT-CO3
   Evidence: PMID 3030416
   KEGG R00081; MetaNetX MNXR106380 Closed in the default model.

9. MAR06918, EC 1.10.2.2
   2 ferricytochrome C [mitochondria] + 2 H+ [mitochondria] + ubiquinol [mitochondria] → 2 ferrocytochrome C [mitochondria] + ubiquinone [mitochondria] + 4 H+ [inner mitochondria]
   Genes: UQCRC1 and UQCR11 and UQCRC2 and UQCRB and UQCRQ and UQCRFS1 and UQCRH and CYC1 and UQCR10 and MT-CYB
   Evidence: PMID 459885
   KEGG R02161; MetaNetX MNXR107339

10. CYOOm3i
   4 ferrocytochrome C [mitochondria] + 7.92 H+ [mitochondria] + O2 [mitochondria] → 4 ferricytochrome C [mitochondria] + 1.96 H2O [mitochondria] + 0.02 O2- [mitochondria] + 4 H+ [inner mitochondria]
   Genes: COX6A1 and COX7A2 and COX6B1 and COX7C and COX4I2 and COX4I1 and COX7B and COX5B and COX6A2 and COX6B2 and COX7A1 and COX6C and COX7B2 and COX8A and COX5A and COX8C and MT-CO2 and MT-CO1 and MT-CO3